Path2Models BMID000000141158: Glycerolipid metabolism
Organism: Lactobacillus gasseri (strain ATCC 33323 / DSM 20243)
8 reactions and 16 genes.
The model assigns no subsystems; reactions are grouped by the KEGG pathway of their KEGG reaction, so a group may be only a fragment of its pathway. Arrows are two-way because the pipeline did not curate directions.

- H(+) + 3-phospho-D-glycerate + ADP <-> D-glycerate + ATP in the intracellular. ATP:(R)-glycerate 3-phosphotransferase (EC 2.7.1.31), encoded by LGAS_RS01710 [LGAS_0348] or MetaCyc_GHTY_348_MONOMER.
- H2O + D-glyceraldehyde + NAD(+) <-> 2 H(+) + NADH(2-) + D-glycerate in the intracellular. D-Glyceraldehyde:NAD+ oxidoreductase (EC 1.2.1.3), encoded by MetaCyc_GHTY_1626_MONOMER.
- H(+) + UDP + 3-D-Glucosyl-1,2-diacylglycerol <-> UDP-D-glucose(2-) + 1,2-diacyl-sn-glycerol in the intracellular. UDPglucose:1,2-diacylglycerol 3-D-glucosyltransferase (EC 2.4.1.157), encoded by LGAS_RS07815 [LGAS_1589].
- H(+) + a 1,2-diacylglycerol-3-phosphate + ADP <-> ATP + 1,2-diacyl-sn-glycerol in the intracellular. ATP:1,2-diacylglycerol 3-phosphotransferase (EC 2.7.1.107), encoded by MetaCyc_GHTY_1185_MONOMER.
- 1,2-diacyl-sn-glycerol + phosphate <-> a 1,2-diacylglycerol-3-phosphate + H2O in the intracellular. 1,2-diacyl-sn-glycerol 3-phosphate phosphohydrolase (EC 3.1.3.4, 3.1.3.81), encoded by MetaCyc_GHTY_458_MONOMER or MetaCyc_GHTY_508_MONOMER or MetaCyc_GHTY_837_MONOMER.
- a 1,2-diacylglycerol-3-phosphate + CoA <-> 1-acyl-sn-glycerol 3-phosphate + acyl-CoA in the intracellular. acyl-CoA:1-acyl-sn-glycerol-3-phosphate 2-O-acyltransferase (EC 2.3.1.51), encoded by LGAS_RS03930 [LGAS_0799] or MetaCyc_GHTY_57_MONOMER or MetaCyc_GHTY_61_MONOMER or MetaCyc_GHTY_799_MONOMER.
- CoA + 1-acyl-sn-glycerol 3-phosphate <-> acyl-CoA + sn-glycerol 3-phosphate(2-) in the intracellular. acyl-CoA:sn-glycerol-3-phosphate 1-O-acyltransferase (EC 2.3.1.15), encoded by plsX [LGAS_0772] or plsY [LGAS_0998] or MetaCyc_GHTY_772_MONOMER.
- 3-[alpha-D-galactosyl-(1->6)-beta-D-galactosyl]-1,2-diacyl-sn-glycerol + H2O <-> D-galactopyranose + 1,2-diacyl-3-beta-D-galactosyl-sn-glycerol in the intracellular. Digalactosyl-diacylglycerol galactohydrolase (EC 3.2.1.22), encoded by LGAS_RS01260 [LGAS_0257].